Tryptophan metabolism in Escherichia coli LCT EC59
Subsystem of AGORA2 Escherichia coli LCT EC59, a genome-scale metabolic model of Escherichia coli LCT EC59, version 2.01. It holds 18 reactions and 29 genes.

reaction | equation | compartment | EC | gene rule | PMID
5-Hydroxy-L-Tryptophan Decarboxy-Lyase | 5-hydroxy-L-tryptophan + H+ → CO2 + Serotonin | cytosol | 4.1.1.28 | D836_RS0111310 or WP_001005579.1 | -
5-Hydroxykynurenamine Decarboxy-Lyase | 5-hydroxykynurenine + H+ → 5-Hydroxykynurenamine + CO2 | cytosol | 4.1.1.28 | D836_RS0111310 or WP_001005579.1 | -
Acetyl Coenzyme A C-Acetyltransferase | 2 Acetyl-CoA ⇌ Acetoacetyl-CoA + CoA | cytosol | 2.3.1.9 | (D836_RS0102795 or WP_000438745.1 or D836_RS0110750 or WP_000531944.1) or (WP_000786563.1 or D836_RS0110750 or WP_000656011.1 or D836_RS0102795 or D836_RS0105025 or D836_RS0102230) | -
anthranilate synthase | chorismate + L-glutamine → anthranilate + L-glutamate + H+ + Pyruvate | cytosol | 4.1.3.27 | 1258580.3.3828_1.peg or 1258580.3.4421_1.peg or 1258580.3.4422_2_5.peg | -
anthranilate phosphoribosyltransferase | anthranilate + 5-Phospho-alpha-D-ribose 1-diphosphate → Diphosphate + N-(5-Phospho-D-ribosyl)anthranilate | cytosol | 2.4.2.18 | 1258580.3.4422_2_5.peg | -
phosphoribosylanthranilate isomerase | N-(5-Phospho-D-ribosyl)anthranilate ⇌ 1-(2-Carboxyphenylamino)-1-deoxy-D-ribulose 5-phosphate | cytosol | 5.3.1.24 | 1258580.3.4423_9_6.peg | -
indole-3-glycerol-phosphate synthase | 1-(2-Carboxyphenylamino)-1-deoxy-D-ribulose 5-phosphate + H+ → C-(3-Indolyl)-glycerol 3-phosphate + CO2 + H2O | cytosol | 4.1.1.48 | 1258580.3.4423_9_6.peg | -
tryptophan synthase (indoleglycerol phosphate) | C-(3-Indolyl)-glycerol 3-phosphate + L-serine → Glyceraldehyde 3-phosphate + H2O + L-tryptophan | cytosol | 4.2.1.20 | 1258580.3.4424_11.peg or 1258580.3.4425_10.peg | -
(1S,2R)-1-C-(indol-3-yl)glycerol 3-phosphate | C-(3-Indolyl)-glycerol 3-phosphate ⇌ Glyceraldehyde 3-phosphate + Indole | cytosol | 4.2.1.20 | (D836_RS0122365 and D836_RS0122360) or D836_RS0115585 | -
tryptophan synthase (indole) | Indole + L-serine → H2O + L-tryptophan | cytosol | 4.2.1.122, 4.2.1.20 | (D836_RS0122360 and D836_RS0122365) or D836_RS0115585 | -
L-Tryptophan Decarboxy-Lyase | H+ + L-tryptophan → CO2 + Tryptamine | cytosol | 4.1.1.28 | D836_RS0111310 or WP_001005579.1 | -
Tryptophan 2-monooxygenase | O2 + L-tryptophan → CO2 + H2O + Indole-3-acetamide | cytosol | 1.13.12.3 | - | -
Tryptophanase (L-tryptophan) irreversible | H2O + L-tryptophan → Indole + Ammonium + Pyruvate | cytosol | - | - | -
anthranilate synthase 2 | chorismate + Ammonium → anthranilate + H2O + H+ + Pyruvate | cytosol | 4.1.3.27 | (D836_RS0122345 and D836_RS0122350) or (D836_RS0115480 or WP_000052186.1) | -
5-(2-Formylethyl)-4,6-dihydroxypicolinate: NADP+ Oxidoreductase | 5-(beta-Formylethyl)-4,6-dihydroxypicolinate + H2O + NADP+ ⇌ 5-(beta-Carboxyethyl)-4,6-dihydroxypicolinate + 2 H+ + NADPH | cytosol | - | WP_001289179.1 or WP_000799949.1 or D836_RS0108470 | -
5-(2-Formylethyl)-4,6-dihydroxypicolinate: NAD+ Oxidoreductase | 5-(beta-Formylethyl)-4,6-dihydroxypicolinate + H2O + NAD+ ⇌ 5-(beta-Carboxyethyl)-4,6-dihydroxypicolinate + 2 H+ + NADH | cytosol | - | WP_000799949.1 or WP_001289179.1 or D836_RS0108470 | -
Catalase | 2 3-hydroxyanthranilate + 4 O2 → Cinnavalininate + 2 Hydrogen peroxide + 4 H+ + 2 superoxide | cytosol | 1.11.1.6 | D836_RS0111245 or D836_RS0118050 | -
Picolinic Acid Decarboxylase | cis,cis-2-amino-3-(3-oxoprop-1-enyl)but-2-enedioate + H+ → 2-aminomuconate 6-semialdehyde(1-) + CO2 | cytosol | 4.1.1.45 | WP_001304925.1 | -